Glutamate metabolism in Streptococcus gallolyticus subsp gallolyticus TX20005
Subsystem of AGORA2 Streptococcus gallolyticus subsp gallolyticus TX20005, a genome-scale metabolic model of Streptococcus gallolyticus subsp gallolyticus TX20005, version 2.01. It holds 8 reactions and 13 genes.

1. D-Glutamate hydro-lyase (cyclizing)
   D-Glutamate <=> 5-Oxo-D-proline + H2O  (cytosol)
   Genes: pheA or HMPREF9352_RS07055

2. glutamate racemase, EC 5.1.1.3
   D-Glutamate <=> L-glutamate  (cytosol)
   Genes: 545774.3.1293.peg

3. L-Alanine Transaminase, EC 2.6.1.2
   2-Oxoglutarate + L-alanine <=> L-glutamate + Pyruvate  (cytosol)
   Genes: 545774.3.1379.peg

4. ATP:L-glutamate 1-phosphotransferase
   ATP + L-glutamate + H+ <=> ADP + L-Glutamyl 1-phosphate  (cytosol)
   Genes: HMPREF9352_RS09485 or FOC63_RS02635

5. Glutamine Synthetase, EC 6.3.1.2
   ATP + L-glutamate + Ammonium => ADP + L-glutamine + H+ + phosphate  (cytosol)
   Genes: 545774.3.1492_18.peg

6. L-Glutamate:NADP+ oxidoreductase (transaminating), EC 1.4.1.13
   2 L-glutamate + NADP+ <=> 2-Oxoglutarate + L-glutamine + H+ + NADPH  (cytosol)
   Genes: (HMPREF9352_RS09465 or HMPREF9352_RS08350) and HMPREF9352_RS09460

7. glutamate dehydrogenase (NADP), EC 1.4.1.4
   L-glutamate + H2O + NADP+ <=> 2-Oxoglutarate + H+ + NADPH + Ammonium  (cytosol)
   Genes: 545774.3.854_8.peg

8. glutamate synthase (NADH2), EC 1.4.1.13
   2-Oxoglutarate + L-glutamine + H+ + NADH => 2 L-glutamate + NAD+  (cytosol)
   Genes: 545774.3.1490_1.peg or 545774.3.1491_1.peg

Genes: 545774.3.1379.peg, HMPREF9352_RS09485, FOC63_RS02635, 545774.3.1492_18.peg, 545774.3.854_8.peg, pheA, HMPREF9352_RS07055, HMPREF9352_RS09465, HMPREF9352_RS08350, HMPREF9352_RS09460, 545774.3.1293.peg, 545774.3.1490_1.peg, 545774.3.1491_1.peg